AGORA2 Escherichia coli P0299438 7: Glycine, serine, alanine, and threonine metabolism
Organism: Escherichia coli P0299438 7
20 reactions and 26 genes.

reaction | equation | compartment | EC | gene rule | PMID
AACTOOR: Aminoacetone:Oxygen Oxidoreductase (Deaminating) (Flavin-Containing) | ammonioacetone + Water + O2 → Hydrogen peroxide + methylglyoxal + Ammonium | cytosol | 1.4.3.21, 1.4.3.4, 1.4.3.6 | ECP02994387_RS16280 | -
ASPKi: aspartate kinase, irreversible | L-aspartate + ATP → 4-Phospho-L-aspartate + ADP | cytosol | - | 1116042.3.4579.peg or 1116042.3.4705.peg or 1116042.3.5087.peg | -
ASAD: aspartate-semialdehyde dehydrogenase | L-Aspartate 4-semialdehyde + Nicotinamide adenine dinucleotide phosphate + hydrogenphosphate ⇌ 4-Phospho-L-aspartate + proton + Nicotinamide adenine dinucleotide phosphate - reduced | cytosol | 1.2.1.11 | 1116042.3.2694_2.peg or 1116042.3.3976_2.peg | -
CHOLD: choline dehydrogenase | Choline + Nicotinamide adenine dinucleotide → betaine aldehyde + proton + Nicotinamide adenine dinucleotide - reduced | cytosol | 1.1.1.-, 1.1.1.1 | ECP02994387_RS21355 | -
BETALDHx: betaine-aldehyde dehydrogenase | betaine aldehyde + Water + Nicotinamide adenine dinucleotide → glycine betaine + 2 proton + Nicotinamide adenine dinucleotide - reduced | cytosol | 1.2.1.8 | ECP02994387_RS21350 | -
BETALDHy: betaine-aldehyde dehydrogenase | betaine aldehyde + Water + Nicotinamide adenine dinucleotide phosphate → glycine betaine + 2 proton + Nicotinamide adenine dinucleotide phosphate - reduced | cytosol | 1.2.1.8 | ECP02994387_RS21350 | -
HSDx: homoserine dehydrogenase (NADH) | L-homoserine + Nicotinamide adenine dinucleotide ⇌ L-Aspartate 4-semialdehyde + proton + Nicotinamide adenine dinucleotide - reduced | cytosol | 1.1.1.3 | 1116042.3.4579_1.peg or 1116042.3.5087_1.peg | -
HSDy: homoserine dehydrogenase (NADPH) | L-homoserine + Nicotinamide adenine dinucleotide phosphate ⇌ L-Aspartate 4-semialdehyde + proton + Nicotinamide adenine dinucleotide phosphate - reduced | cytosol | 1.1.1.3 | 1116042.3.4579.peg or 1116042.3.5087.peg | -
HSK: homoserine kinase | ATP + L-homoserine → ADP + proton + O-phosphonato-L-homoserine(2-) | cytosol | 2.7.1.39 | 1116042.3.5088_6.peg | -
THRS: Threonine Synthase | Water + O-phosphonato-L-homoserine(2-) → hydrogenphosphate + L-threonine | cytosol | 4.2.3.1 | 1116042.3.5089.peg | -
THRAi: Threonine aldolase | L-threonine → Acetaldehyde + Glycine | cytosol | - | 1116042.3.1023.peg | -
GCCa: glycine-cleavage complex | Glycine + proton + Lipoylprotein → S-Aminomethyldihydrolipoylprotein + Carbon dioxide | cytosol | 1.4.4.2 | ECP02994387_RS08095 | -
GCCb: glycine cleavage complex | S-Aminomethyldihydrolipoylprotein + 5,6,7,8-Tetrahydrofolate → Dihydrolipolprotein + 5,10-Methylenetetrahydrofolate + Ammonium | cytosol | 2.1.2.10 | ECP02994387_RS08085 and ECP02994387_RS08090 | -
GCCc: glycine-cleavage complex | Dihydrolipolprotein + Nicotinamide adenine dinucleotide → proton + Lipoylprotein + Nicotinamide adenine dinucleotide - reduced | cytosol | 1.8.1.4 | ECP02994387_RS22330 or (ECP02994387_RS08090 and ECP02994387_RS08095) or unknown genes and ECP02994387_RS08090) | -
GHMT2r: Glycine Hydroxymethyltransferase, Reversible | L-serine + 5,6,7,8-Tetrahydrofolate ⇌ Glycine + Water + 5,10-Methylenetetrahydrofolate | cytosol | 2.1.2.1 | 1116042.3.2993.peg | -
GLYAT: glycine C-acetyltransferase | Acetyl-CoA + Glycine ⇌ L-2-amino-3-oxobutanoic acid + Coenzyme A | cytosol | 2.3.1.29 | 1116042.3.3580_5.peg or 1116042.3.4190_4.peg | -
THRD: L-threonine dehydrogenase | Nicotinamide adenine dinucleotide + L-threonine → L-2-amino-3-oxobutanoic acid + proton + Nicotinamide adenine dinucleotide - reduced | cytosol | 1.1.1.103 | 1116042.3.4189.peg | -
THRD_L: L-Threonine Deaminase | L-threonine → 2-Oxobutanoate + Ammonium | cytosol | 4.3.1.19 | 1116042.3.3719_2.peg or 1116042.3.4360_3.peg | -
PSERT: Phosphoserine Transaminase | 3-phosphonatooxypyruvate(3-) + L-glutamate → 2-Oxoglutarate + O-Phospho-L-serine | cytosol | 2.6.1.52 | 1116042.3.1062_2.peg | -
PSP_L: Phosphoserine Phosphatase (L-Serine) | Water + O-Phospho-L-serine → hydrogenphosphate + L-serine | cytosol | 3.1.3.3 | 1116042.3.3003_6.peg or 1116042.3.5071_4.peg | -